Nucleotide salvage pathway in Enterococcus faecalis SF21520
Subsystem of AGORA2 Enterococcus faecalis SF21520, a genome-scale metabolic model of Enterococcus faecalis SF21520, version 2.01. It holds 4 reactions and 4 genes.

1. Adenine Phosphoribosyltransferase, EC 2.4.2.7, 2.4.2.8
   Adenine + 5-Phospho-alpha-D-ribose 1-diphosphate -> AMP + Diphosphate  (cytosol)
   Genes: WQ3_RS12695

2. Guanine Phosphoribosyltransferase, EC 2.4.2.22, 2.4.2.7, 2.4.2.8
   Guanine + 5-Phospho-alpha-D-ribose 1-diphosphate -> GMP + Diphosphate  (cytosol)
   Genes: WQ3_RS05235

3. Hypoxanthine Phosphoribosyltransferase (Hypoxanthine), EC 2.4.2.8
   Hypoxanthine + 5-Phospho-alpha-D-ribose 1-diphosphate -> IMP + Diphosphate  (cytosol)
   Genes: WQ3_RS05235

4. uracil phosphoribosyltransferase, EC 2.4.2.9
   5-Phospho-alpha-D-ribose 1-diphosphate + uracil -> Diphosphate + UMP  (cytosol)
   Genes: (WQ3_RS15830 or WQ3_RS12855) and WQ3_RS12855

Genes: WQ3_RS12695, WQ3_RS05235, WQ3_RS15830, WQ3_RS12855